Amino sugar and nucleotide sugar metabolism - Desulfuromonas sp. AOP6
KEGG pathway dep00520
Organism: Desulfuromonas sp. AOP6 (Prokaryotes > Bacteria > Thermodesulfobacteriota > Desulfuromonas)
Genes are placed on KEGG's reference pathway by orthology. The organism may not use every step.
Class: Metabolism > Glycan biosynthesis and metabolism

## UDP-MurNAc biosynthesis, Fru-6P => UDP-MurNAc (module M00995, complete in this genome)
1. D-Fructose 6-phosphate => D-Glucosamine 6-phosphate. L-Glutamine + D-Fructose 6-phosphate <=> L-Glutamate + D-Glucosamine 6-phosphate (R00768, EC 2.6.1.16). Catalysed by glutamine---fructose-6-phosphate transaminase (isomerizing): glmS_1 (AOP6_1874), glmS_2 (AOP6_2528).
2. D-Glucosamine 6-phosphate <=> alpha-D-Glucosamine 1-phosphate. alpha-D-Glucosamine 1-phosphate <=> D-Glucosamine 6-phosphate (R02060, EC 5.4.2.10). Catalysed by phosphoglucosamine mutase: glmM (AOP6_2199).
3. alpha-D-Glucosamine 1-phosphate => N-Acetyl-alpha-D-glucosamine 1-phosphate. Acetyl-CoA + alpha-D-Glucosamine 1-phosphate <=> CoA + N-Acetyl-alpha-D-glucosamine 1-phosphate (R05332, EC 2.3.1.157). Catalysed by bifunctional UDP-N-acetylglucosamine pyrophosphorylase / glucosamine-1-phosphate N-acetyltransferase: glmU (AOP6_2529).
4. N-Acetyl-alpha-D-glucosamine 1-phosphate => UDP-N-acetyl-alpha-D-glucosamine. UTP + N-Acetyl-alpha-D-glucosamine 1-phosphate <=> Diphosphate + UDP-N-acetyl-alpha-D-glucosamine (R00416, EC 2.7.7.23). Catalysed by bifunctional UDP-N-acetylglucosamine pyrophosphorylase / glucosamine-1-phosphate N-acetyltransferase: glmU.
5. UDP-N-acetyl-alpha-D-glucosamine => UDP-N-acetyl-3-(1-carboxyvinyl)-D-glucosamine. Phosphoenolpyruvate + UDP-N-acetyl-alpha-D-glucosamine <=> UDP-N-acetyl-3-(1-carboxyvinyl)-D-glucosamine + Orthophosphate (R00660, EC 2.5.1.7). Catalysed by UDP-N-acetylglucosamine 1-carboxyvinyltransferase: murA (AOP6_0383).
6. UDP-N-acetyl-3-(1-carboxyvinyl)-D-glucosamine => UDP-N-acetylmuramate. UDP-N-acetylmuramate + NAD+ <=> UDP-N-acetyl-3-(1-carboxyvinyl)-D-glucosamine + NADH + H+ (R03191, EC 1.3.1.98). Catalysed by UDP-N-acetylmuramate dehydrogenase: murB (AOP6_2310). Alternatively: UDP-N-acetylmuramate + NADP+ <=> UDP-N-acetyl-3-(1-carboxyvinyl)-D-glucosamine + NADPH + H+ (R03192, EC 1.3.1.98). Catalysed by UDP-N-acetylmuramate dehydrogenase: murB.

## UDP-GlcA/GalA biosynthesis, UDP-Glc => UDP-GlcA => UDP-GalA (module M00999, complete in this genome)
1. UDP-glucose => UDP-glucuronate. UDP-glucose + H2O + 2 NAD+ <=> UDP-glucuronate + 2 NADH + 2 H+ (R00286, EC 1.1.1.22). Catalysed by UDPglucose 6-dehydrogenase: AOP6_1859.
2. UDP-glucuronate <=> UDP-D-galacturonate (R01385, EC 5.1.3.6). Catalysed by UDP-glucuronate 4-epimerase: uge (AOP6_1858).

## GDP-Man biosynthesis, Man => GDP-Man (module M01015, partly present)
1. D-Mannose => D-Mannose 6-phosphate. Reaction R01326. No gene is listed for this step.
2. D-Mannose 6-phosphate <=> D-Mannose 1-phosphate (R01818, EC 5.4.2.8). Catalysed by mannose-1-phosphate guanylyltransferase / phosphomannomutase: AOP6_0433.
3. D-Mannose 1-phosphate <=> GDP-mannose. GTP + D-Mannose 1-phosphate <=> Diphosphate + GDP-mannose (R00885, EC 2.7.7.13). Catalysed by mannose-1-phosphate guanylyltransferase / phosphomannomutase: AOP6_0433.

## Further reactions
* alpha-D-Glucose => alpha-D-Glucose 6-phosphate. ATP + alpha-D-Glucose <=> ADP + alpha-D-Glucose 6-phosphate (R01786, EC 2.7.1.2). Catalysed by glucokinase: AOP6_1242.
* alpha-D-Galactose 1-phosphate <=> UDP-alpha-D-galactose. UDP-glucose + alpha-D-Galactose 1-phosphate <=> D-Glucose 1-phosphate + UDP-alpha-D-galactose (R00955, EC 2.7.7.12). Catalysed by UDPglucose--hexose-1-phosphate uridylyltransferase: galT (AOP6_0431).
* UDP-glucose <=> UDP-alpha-D-galactose (R00291, EC 5.1.3.2). Catalysed by UDP-glucose 4-epimerase: AOP6_0854, galE (AOP6_1937).
* UDP-N-acetyl-alpha-D-glucosamine <=> UDP-N-acetyl-D-galactosamine (R00418, EC 5.1.3.7). Catalysed by UDP-N-acetylglucosamine/UDP-N-acetyl-alpha-D-glucosaminouronate 4-epimerase: AOP6_1872.
* alpha-D-Glucose 6-phosphate <=> beta-D-Fructose 6-phosphate (R02740, EC 5.3.1.9). Catalysed by glucose-6-phosphate isomerase: pgi (AOP6_1838).
* alpha-D-Glucose 6-phosphate <=> D-Fructose 6-phosphate (R13199, EC 5.3.1.9). Catalysed by glucose-6-phosphate isomerase: pgi.
* D-Glucose 1-phosphate <=> CDP-glucose. CTP + D-Glucose 1-phosphate <=> Diphosphate + CDP-glucose (R00956, EC 2.7.7.33). Catalysed by glucose-1-phosphate cytidylyltransferase: AOP6_1274.
* D-Glucose 1-phosphate => dTDP-glucose. dTTP + D-Glucose 1-phosphate <=> Diphosphate + dTDP-glucose (R02328, EC 2.7.7.24). Catalysed by glucose-1-phosphate thymidylyltransferase: rmlA (AOP6_1878), AOP6_2820.
* D-Mannose => D-Mannose 6-phosphate. Protein N(pi)-phospho-L-histidine + D-Mannose <=> Protein histidine + D-Mannose 6-phosphate (R02630, EC 2.7.1.191). Catalysed by mannose PTS system EIIA component: AOP6_1341.

## Modules complete in this genome
* UDP-GlcNAc biosynthesis, prokaryotes, Fru-6P => UDP-GlcNAc (M00909)
* UDP-MurNAc biosynthesis, Fru-6P => UDP-MurNAc (M00995)
* UDP-GlcA/GalA biosynthesis, UDP-Glc => UDP-GlcA => UDP-GalA (M00999)
